Metabolic pathways - Streptomyces explomaris (part 2 of 5)
KEGG pathway sexp01100
Organism: Streptomyces explomaris (Prokaryotes > Bacteria > Actinomycetota > Streptomyces)
Derived from the reference map by orthology, which does not show that the pathway is active here.
Only part of this genome's gene assignments is listed here.

Coenzyme A biosynthesis, pantothenate => CoA (module M00120, complete in this genome):
1. Pantothenate <=> D-4'-Phosphopantothenate. ATP + Pantothenate <=> ADP + D-4'-Phosphopantothenate (R03018, EC 2.7.1.33). Catalysed by type I pantothenate kinase: coaA (SLV14_004568).
2. D-4'-Phosphopantothenate <=> (R)-4'-Phosphopantothenoyl-L-cysteine. Reaction R04230 or R04231.
3. (R)-4'-Phosphopantothenoyl-L-cysteine <=> Pantetheine 4'-phosphate. Reaction R03269.
4. Pantetheine 4'-phosphate <=> Dephospho-CoA. ATP + Pantetheine 4'-phosphate <=> Diphosphate + Dephospho-CoA (R03035, EC 2.7.7.3). Catalysed by pantetheine-phosphate adenylyltransferase: coaD (SLV14_002257).
5. Dephospho-CoA <=> CoA. ATP + Dephospho-CoA <=> ADP + CoA (R00130, EC 2.7.1.24). Catalysed by dephospho-CoA kinase: coaE (SLV14_005951).

GDP-Man biosynthesis, Fru-6P => GDP-Man (module M01000, complete in this genome):
1. D-Fructose 6-phosphate <=> D-Mannose 6-phosphate. D-Mannose 6-phosphate <=> D-Fructose 6-phosphate (R00772, EC 5.3.1.8). Catalysed by mannose-6-phosphate isomerase: manA (SLV14_004940).
2. D-Mannose 6-phosphate <=> D-Mannose 1-phosphate (R01818, EC 5.4.2.8). Catalysed by mannose-1-phosphate guanylyltransferase / phosphomannomutase: SLV14_006863.
3. D-Mannose 1-phosphate <=> GDP-mannose. GTP + D-Mannose 1-phosphate <=> Diphosphate + GDP-mannose (R00885, EC 2.7.7.13). Catalysed by mannose-1-phosphate guanylyltransferase / phosphomannomutase: SLV14_006863.

Adenine ribonucleotide biosynthesis, IMP => ADP,ATP (module M00049, complete in this genome):
1. IMP <=> N6-(1,2-Dicarboxyethyl)-AMP. Reaction R01135.
2. N6-(1,2-Dicarboxyethyl)-AMP <=> AMP. N6-(1,2-Dicarboxyethyl)-AMP <=> Fumarate + AMP (R01083, EC 4.3.2.2). Catalysed by adenylosuccinate lyase: purB.
3. AMP => ADP. Reaction R00127 or R00333.
4. ADP <=> ATP. ATP + NDP <=> ADP + Nucleoside triphosphate (R00331, EC 2.7.4.6). Catalysed by nucleoside-diphosphate kinase: ndk.

Assimilatory sulfate reduction, sulfate => H2S (module M00176, complete in this genome):
1. Sulfate <=> Adenylyl sulfate. ATP + Sulfate <=> Diphosphate + Adenylyl sulfate (R00529, EC 2.7.7.4). Catalysed by sulfate adenylyltransferase subunit 2: cysD (SLV14_001787).
2. Adenylyl sulfate <=> 3'-Phosphoadenylyl sulfate. ATP + Adenylyl sulfate <=> ADP + 3'-Phosphoadenylyl sulfate (R00509, EC 2.7.1.25). Catalysed by adenylylsulfate kinase: cysC (SLV14_001786).
3. 3'-Phosphoadenylyl sulfate <=> Sulfite. Reaction R02021.
4. Sulfite <=> Hydrogen sulfide. Reaction R00858 or R00859.

Galactose degradation, Leloir pathway, galactose => alpha-D-glucose-1P (module M00632, complete in this genome):
1. D-Galactose <=> alpha-D-Galactose (R10619, EC 5.1.3.3). Catalysed by aldose 1-epimerase: SLV14_000251, SLV14_005508.
2. alpha-D-Galactose <=> alpha-D-Galactose 1-phosphate. Reaction R01092.
3. alpha-D-Galactose 1-phosphate + UDP-glucose <=> UDP-alpha-D-galactose + D-Glucose 1-phosphate. UDP-glucose + alpha-D-Galactose 1-phosphate <=> D-Glucose 1-phosphate + UDP-alpha-D-galactose (R00955, EC 2.7.7.12). Catalysed by UDPglucose--hexose-1-phosphate uridylyltransferase: galT (SLV14_004807).
4. UDP-alpha-D-galactose <=> UDP-glucose. Reaction R00291.

Leucine biosynthesis, 2-oxoisovalerate => 2-oxoisocaproate (module M00432, complete in this genome):
1. 3-Methyl-2-oxobutanoic acid + Acetyl-CoA <=> alpha-Isopropylmalate. Reaction R01213.
2. alpha-Isopropylmalate => (2R,3S)-3-Isopropylmalate. alpha-Isopropylmalate <=> 2-Isopropylmaleate + H2O (R03968, EC 4.2.1.33). Catalysed by 3-isopropylmalate/(R)-2-methylmalate dehydratase large subunit: leuC (SLV14_002274); 3-isopropylmalate/(R)-2-methylmalate dehydratase small subunit: leuD (SLV14_002273). Then: (2R,3S)-3-Isopropylmalate <=> 2-Isopropylmaleate + H2O (R04001, EC 4.2.1.33). Catalysed by 3-isopropylmalate/(R)-2-methylmalate dehydratase large subunit: leuC; 3-isopropylmalate/(R)-2-methylmalate dehydratase small subunit: leuD.
3. (2R,3S)-3-Isopropylmalate <=> 4-Methyl-2-oxopentanoate. Reaction R04426 then R01652.

Pentose phosphate pathway (Pentose phosphate cycle) (module M00004, partly present):
1. beta-D-Glucose 6-phosphate <=> D-Glucono-1,5-lactone 6-phosphate. Reaction R02736 (zwf), as in step 1 of module M00006. Alternatively: Reaction R10907 (zwf), as in step 1 of module M00006.
2. D-Glucono-1,5-lactone 6-phosphate <=> 6-Phospho-D-gluconate. Reaction R02035 (pgl), as in step 2 of module M00006.
3. 6-Phospho-D-gluconate <=> D-Ribulose 5-phosphate. Reaction R01528 (gnd), as in step 3 of module M00006. Alternatively: Reaction R10221 (gnd), as in step 3 of module M00006.
4. D-Ribulose 5-phosphate <=> D-Xylulose 5-phosphate (R01529, EC 5.1.3.1). Catalysed by ribulose-phosphate 3-epimerase: rpe (SLV14_006539).
5. From the product of step 3: D-Ribulose 5-phosphate <=> D-Ribose 5-phosphate. Reaction R01056.
6. D-Ribose 5-phosphate + D-Xylulose 5-phosphate <=> Sedoheptulose 7-phosphate + D-Glyceraldehyde 3-phosphate. Reaction R01641.
7. Sedoheptulose 7-phosphate + D-Glyceraldehyde 3-phosphate <=> D-Erythrose 4-phosphate + D-Fructose 6-phosphate (R08575, EC 2.2.1.2). Catalysed by transaldolase: tal (SLV14_005997).
8. D-Erythrose 4-phosphate + D-Xylulose 5-phosphate <=> D-Fructose 6-phosphate + D-Glyceraldehyde 3-phosphate. Reaction R01067.
9. D-Fructose 6-phosphate <=> alpha-D-Glucose 6-phosphate. Reaction R13199 (pgi), as in step 2 of module M00001.
10. alpha-D-Glucose 6-phosphate <=> beta-D-Glucose 6-phosphate (R02739, EC 5.3.1.9). Catalysed by glucose-6-phosphate isomerase: pgi.

Heme biosynthesis, plants and bacteria, glutamate => heme (module M00121, partly present):
1. L-Glutamate <=> L-Glutamyl-tRNA(Glu). tRNA(Glu) + L-Glutamate + ATP <=> L-Glutamyl-tRNA(Glu) + Diphosphate + AMP (R05578, EC 6.1.1.17). Catalysed by glutamyl-tRNA synthetase: gltX (SLV14_002284).
2. L-Glutamyl-tRNA(Glu) <=> (S)-4-Amino-5-oxopentanoate. Reaction R04109.
3. (S)-4-Amino-5-oxopentanoate <=> 5-Aminolevulinate. 5-Aminolevulinate <=> (S)-4-Amino-5-oxopentanoate (R02272, EC 5.4.3.8). Catalysed by glutamate-1-semialdehyde 2,1-aminomutase: hemL (SLV14_004390).
4. 5-Aminolevulinate <=> Porphobilinogen. 2 5-Aminolevulinate <=> Porphobilinogen + 2 H2O (R00036, EC 4.2.1.24). Catalysed by porphobilinogen synthase: hemB (SLV14_004371).
5. Porphobilinogen <=> Hydroxymethylbilane. 4 Porphobilinogen + H2O <=> Hydroxymethylbilane + 4 Ammonia (R00084, EC 2.5.1.61). Catalysed by hydroxymethylbilane synthase: hemC (SLV14_004369), hemC (SLV14_007557).
6. Hydroxymethylbilane <=> Uroporphyrinogen III. Reaction R03165.
7. Uroporphyrinogen III <=> Coproporphyrinogen III. Uroporphyrinogen III <=> Coproporphyrinogen III + 4 CO2 (R03197, EC 4.1.1.37). Catalysed by uroporphyrinogen decarboxylase: hemE (SLV14_001882).
8. Coproporphyrinogen III <=> Protoporphyrinogen IX. Reaction R03220 or R06895.
9. Protoporphyrinogen IX <=> Protoporphyrin. Protoporphyrinogen IX + 3 Oxygen <=> Protoporphyrin + 3 Hydrogen peroxide (R03222, EC 1.3.3.4). Catalysed by protoporphyrinogen/coproporphyrinogen III oxidase: hemG (SLV14_001878).
10. Protoporphyrin <=> Heme. Reaction R00310.

C5 isoprenoid biosynthesis, non-mevalonate pathway (module M00096, partly present):
1. D-Glyceraldehyde 3-phosphate + Pyruvate <=> 1-Deoxy-D-xylulose 5-phosphate. Pyruvate + D-Glyceraldehyde 3-phosphate <=> 1-Deoxy-D-xylulose 5-phosphate + CO2 (R05636, EC 2.2.1.7). Catalysed by 1-deoxy-D-xylulose-5-phosphate synthase: dxs (SLV14_001238), dxs (SLV14_001891).
2. 1-Deoxy-D-xylulose 5-phosphate <=> 2-C-Methyl-D-erythritol 4-phosphate. 2-C-Methyl-D-erythritol 4-phosphate + NADP+ <=> 1-Deoxy-D-xylulose 5-phosphate + NADPH + H+ (R05688, EC 1.1.1.267). Catalysed by 1-deoxy-D-xylulose-5-phosphate reductoisomerase: dxr (SLV14_002180).
3. 2-C-Methyl-D-erythritol 4-phosphate <=> 4-(Cytidine 5'-diphospho)-2-C-methyl-D-erythritol. Reaction R05633.
4. 4-(Cytidine 5'-diphospho)-2-C-methyl-D-erythritol <=> 2-Phospho-4-(cytidine 5'-diphospho)-2-C-methyl-D-erythritol. Reaction R05634.
5. 2-Phospho-4-(cytidine 5'-diphospho)-2-C-methyl-D-erythritol <=> 2-C-Methyl-D-erythritol 2,4-cyclodiphosphate. 2-Phospho-4-(cytidine 5'-diphospho)-2-C-methyl-D-erythritol <=> 2-C-Methyl-D-erythritol 2,4-cyclodiphosphate + CMP (R05637, EC 4.6.1.12). Catalysed by 2-C-methyl-D-erythritol 2,4-cyclodiphosphate synthase: ispF (SLV14_003263).
6. 2-C-Methyl-D-erythritol 2,4-cyclodiphosphate <=> 1-Hydroxy-2-methyl-2-butenyl 4-diphosphate. 2-C-Methyl-D-erythritol 2,4-cyclodiphosphate + 2 Reduced ferredoxin <=> 1-Hydroxy-2-methyl-2-butenyl 4-diphosphate + H2O + 2 Oxidized ferredoxin (R08689, EC 1.17.7.1). Catalysed by (E)-4-hydroxy-3-methylbut-2-enyl-diphosphate synthase: ispG (SLV14_002178). Alternatively: 1-Hydroxy-2-methyl-2-butenyl 4-diphosphate + H2O + Oxidized flavodoxin <=> 2-C-Methyl-D-erythritol 2,4-cyclodiphosphate + Reduced flavodoxin (R10859, EC 1.17.7.3). Catalysed by (E)-4-hydroxy-3-methylbut-2-enyl-diphosphate synthase: ispG.
7. 1-Hydroxy-2-methyl-2-butenyl 4-diphosphate <=> Isopentenyl diphosphate. Reaction R05884.
8. Isopentenyl diphosphate <=> Dimethylallyl diphosphate (R01123, EC 5.3.3.2). Catalysed by isopentenyl-diphosphate Delta-isomerase: idi (SLV14_001253).

Siroheme biosynthesis, glutamyl-tRNA => siroheme (module M00846, partly present):
1. L-Glutamyl-tRNA(Glu) <=> (S)-4-Amino-5-oxopentanoate. Reaction R04109.
2. (S)-4-Amino-5-oxopentanoate <=> 5-Aminolevulinate. Reaction R02272 (hemL), as in step 3 of module M00121.
3. 5-Aminolevulinate <=> Porphobilinogen. Reaction R00036 (hemB), as in step 4 of module M00121.
4. Porphobilinogen <=> Hydroxymethylbilane. Reaction R00084 (hemC), as in step 5 of module M00121.
5. Hydroxymethylbilane <=> Uroporphyrinogen III. Reaction R03165.
6. Uroporphyrinogen III <=> Precorrin 2. 2 S-Adenosyl-L-methionine + Uroporphyrinogen III <=> 2 S-Adenosyl-L-homocysteine + Precorrin 2 (R03194, EC 2.1.1.107). Catalysed by uroporphyrin-III C-methyltransferase / precorrin-2 dehydrogenase / sirohydrochlorin ferrochelatase: cobA (SLV14_006428).
7. Precorrin 2 <=> Sirohydrochlorin. Precorrin 2 + NAD+ <=> Sirohydrochlorin + NADH + H+ (R03947, EC 1.3.1.76). Catalysed by uroporphyrin-III C-methyltransferase / precorrin-2 dehydrogenase / sirohydrochlorin ferrochelatase: cobA.
8. Sirohydrochlorin <=> Siroheme. Siroheme + 2 H+ <=> Fe2+ + Sirohydrochlorin (R02864, EC 4.99.1.4). Catalysed by uroporphyrin-III C-methyltransferase / precorrin-2 dehydrogenase / sirohydrochlorin ferrochelatase: cobA.

Guanine ribonucleotide biosynthesis, IMP => GDP,GTP (module M00050, partly present):
1. IMP <=> Xanthosine 5'-phosphate. Reaction R01130.
2. Xanthosine 5'-phosphate <=> GMP. ATP + Xanthosine 5'-phosphate + Ammonia <=> AMP + Diphosphate + GMP (R01230, EC 6.3.5.2). Catalysed by GMP synthase (glutamine-hydrolysing): guaA (SLV14_003087). Alternatively: ATP + Xanthosine 5'-phosphate + L-Glutamine + H2O <=> AMP + Diphosphate + GMP + L-Glutamate (R01231, EC 6.3.5.2). Catalysed by GMP synthase (glutamine-hydrolysing): guaA.
3. GMP <=> GDP. ATP + GMP <=> ADP + GDP (R00332, EC 2.7.4.8). Catalysed by guanylate kinase: gmk (SLV14_006531).
4. GDP <=> GTP. ATP + GDP <=> ADP + GTP (R00330, EC 2.7.4.6). Catalysed by nucleoside-diphosphate kinase: ndk.

Deoxyribonucleotide biosynthesis, ADP/GDP/CDP/UDP => dATP/dGTP/dCTP/dUTP (module M00053, partly present):
1. ADP <=> dADP. Reaction R02017.
2. dADP <=> dATP. ATP + dADP <=> ADP + dATP (R01137, EC 2.7.4.6). Catalysed by nucleoside-diphosphate kinase: ndk.
3. New starting compound: GDP <=> dGDP. Reaction R02019.
4. dGDP <=> dGTP. ATP + dGDP <=> ADP + dGTP (R01857, EC 2.7.4.6). Catalysed by nucleoside-diphosphate kinase: ndk.
5. New starting compound: CDP <=> dCDP. Reaction R02024.
6. dCDP <=> dCTP. ATP + dCDP <=> ADP + dCTP (R02326, EC 2.7.4.6). Catalysed by nucleoside-diphosphate kinase: ndk.
7. New starting compound: UDP <=> dUDP. Reaction R02018.
8. dUDP <=> dUTP. Reaction R02331 (ndk), as in step 2 of module M00938.

NAD biosynthesis, aspartate => quinolinate => NAD (module M00115, partly present):
1. L-Aspartate <=> Iminoaspartate. Reaction R00481 or R07410 or R07407.
2. Iminoaspartate <=> Quinolinate. Quinolinate + 2 H2O + Orthophosphate <=> Iminoaspartate + Glycerone phosphate (R04292, EC 2.5.1.72). Catalysed by quinolinate synthase: nadA (SLV14_005766).
3. Quinolinate <=> Nicotinate D-ribonucleotide. Nicotinate D-ribonucleotide + Diphosphate + CO2 <=> Quinolinate + 5-Phospho-alpha-D-ribose 1-diphosphate (R03348, EC 2.4.2.19). Catalysed by nicotinate-nucleotide pyrophosphorylase (carboxylating): nadC (SLV14_003411).
4. Nicotinate D-ribonucleotide <=> Deamino-NAD+. ATP + Nicotinate D-ribonucleotide <=> Diphosphate + Deamino-NAD+ (R03005, EC 2.7.7.18). Catalysed by nicotinate-nucleotide adenylyltransferase: nadD (SLV14_005326).
5. Deamino-NAD+ <=> NAD+. ATP + Deamino-NAD+ + Ammonia <=> AMP + Diphosphate + NAD+ (R00189, EC 6.3.1.5). Catalysed by NAD+ synthase: nadE (SLV14_002387).

Trehalose biosynthesis, D-glucose-1P => trehalose (module M00565, partly present):
1. D-Glucose 1-phosphate <=> ADP-glucose. Reaction R00948.
2. ADP-glucose <=> Amylose. Reaction R02421.
3. Amylose <=> Starch (R02110, EC 2.4.1.18). Catalysed by 1,4-alpha-glucan branching enzyme: glgB (SLV14_002408).
4. Starch <=> Maltodextrin. Starch + n H2O <=> (n+1) Maltodextrin (R11261, EC 3.2.1.68). Catalysed by isoamylase: glgX (SLV14_001845), glgX (SLV14_002397).
5. Maltodextrin <=> 1-alpha-D-[(1->4)-alpha-D-Glucosyl](n-1)-alpha-D-glucopyranoside (R01824, EC 5.4.99.15). Catalysed by (1->4)-alpha-D-glucan 1-alpha-D-glucosylmutase: treY (SLV14_001847).
6. 1-alpha-D-[(1->4)-alpha-D-Glucosyl](n-1)-alpha-D-glucopyranoside <=> alpha,alpha-Trehalose. 1-alpha-D-[(1->4)-alpha-D-Glucosyl](n-1)-alpha-D-glucopyranoside + H2O <=> alpha,alpha-Trehalose + Maltodextrin (R11256, EC 3.2.1.141). Catalysed by maltooligosyltrehalose trehalohydrolase: treZ (SLV14_001852).

Menaquinone biosynthesis, modified futalosine pathway (module M00931, partly present):
1. Chorismate <=> 3-[(1-Carboxyvinyl)oxy]benzoate. Chorismate <=> 3-[(1-Carboxyvinyl)oxy]benzoate + H2O (R10666, EC 4.2.1.151). Catalysed by chorismate dehydratase: SLV14_004422.
2. 3-[(1-Carboxyvinyl)oxy]benzoate <=> 6-Amino-6-deoxyfutalosine. S-Adenosyl-L-methionine + 3-[(1-Carboxyvinyl)oxy]benzoate + H2O <=> 6-Amino-6-deoxyfutalosine + L-Methionine + HCO3- (R10667, EC 2.5.1.120). Catalysed by aminodeoxyfutalosine synthase: mqnE (SLV14_000453), mqnE (SLV14_004409).
3. 6-Amino-6-deoxyfutalosine <=> Dehypoxanthine futalosine. Reaction R10668.
4. Dehypoxanthine futalosine <=> Cyclic dehypoxanthine futalosine. Dehypoxanthine futalosine + S-Adenosyl-L-methionine <=> Cyclic dehypoxanthine futalosine + 5'-Deoxyadenosine + L-Methionine (R08588, EC 1.21.98.1). Catalysed by cyclic dehypoxanthinyl futalosine synthase: mqnC (SLV14_000455), mqnC (SLV14_004424).
5. Cyclic dehypoxanthine futalosine <=> 1,4-Dihydroxy-6-naphthoate. Cyclic dehypoxanthine futalosine <=> 1,4-Dihydroxy-6-naphthoate + Glycerone (R08589, EC 4.1.99.29). Catalysed by 5,8-dihydroxy-2-naphthoate synthase: SLV14_003169.

Ergothioneine biosynthesis, bacteria, histidine => ergothioneine (module M01062, partly present):
1. L-Glutamate + L-Cysteine <=> gamma-L-Glutamyl-L-cysteine. ATP + L-Glutamate + L-Cysteine <=> ADP + Orthophosphate + gamma-L-Glutamyl-L-cysteine (R00894, EC 6.3.2.2). Catalysed by glutamate---cysteine ligase: egtA (SLV14_001112).
2. New starting compound: L-Histidine <=> Hercynine. L-Histidine + 3 S-Adenosyl-L-methionine + H+ <=> Hercynine + 3 S-Adenosyl-L-homocysteine (R01169, EC 2.1.1.44). Catalysed by L-histidine Nalpha-methyltransferase: egtD (SLV14_001115).
3. gamma-L-Glutamyl-L-cysteine + Hercynine <=> gamma-L-Glutamyl-S-(hercyn-2-yl)-L-cysteine S-oxide. Hercynine + gamma-L-Glutamyl-L-cysteine + Oxygen <=> gamma-L-Glutamyl-S-(hercyn-2-yl)-L-cysteine S-oxide + H2O (R11013, EC 1.14.99.50). Catalysed by gamma-glutamyl hercynylcysteine S-oxide synthase: egtB (SLV14_001113).
4. gamma-L-Glutamyl-S-(hercyn-2-yl)-L-cysteine S-oxide <=> S-(Hercyn-2-yl)-L-cysteine S-oxide. gamma-L-Glutamyl-S-(hercyn-2-yl)-L-cysteine S-oxide + H2O <=> S-(Hercyn-2-yl)-L-cysteine S-oxide + L-Glutamate (R11021, EC 3.5.1.118). Catalysed by gamma-glutamyl hercynylcysteine S-oxide hydrolase: egtC (SLV14_001114).
5. S-(Hercyn-2-yl)-L-cysteine S-oxide <=> Ergothioneine. Reaction R11023.

Phenylalanine biosynthesis, chorismate => phenylpyruvate => phenylalanine (module M00024, partly present):
1. Chorismate <=> Prephenate (R01715, EC 5.4.99.5). Catalysed by chorismate mutase: aroH (SLV14_006158).
2. Prephenate <=> Phenylpyruvate. Prephenate <=> Phenylpyruvate + H2O + CO2 (R01373, EC 4.2.1.51). Catalysed by prephenate dehydratase: pheA (SLV14_003936).
3. Phenylpyruvate <=> L-Phenylalanine. L-Phenylalanine + 2-Oxoglutarate <=> Phenylpyruvate + L-Glutamate (R00694, EC 2.6.1.1). Catalysed by aspartate aminotransferase: SLV14_004515.

Glycine cleavage system (module M00621, partly present):
1. Glycine + Lipoylprotein <=> [Protein]-S8-aminomethyldihydrolipoyllysine + CO2 (R03425, EC 1.4.4.2). Catalysed by glycine cleavage system P protein (glycine dehydrogenase): gcvP (SLV14_006873).
2. [Protein]-S8-aminomethyldihydrolipoyllysine + Tetrahydrofolate <=> Dihydrolipoylprotein + 5,10-Methylenetetrahydrofolate + Ammonia (R04125, EC 2.1.2.10). Catalysed by glycine cleavage system T protein (aminomethyltransferase): gcvT (SLV14_002375).
3. Dihydrolipoylprotein <=> Lipoylprotein. Reaction R03815.
4. From the substrate of step 2: Glycine + Tetrahydrofolate <=> Ammonia + 5,10-Methylenetetrahydrofolate. Glycine + Tetrahydrofolate + NAD+ <=> 5,10-Methylenetetrahydrofolate + Ammonia + CO2 + NADH + H+ (R01221, EC 1.4.1.27). Catalysed by glycine cleavage system P protein (glycine dehydrogenase): gcvP; glycine cleavage system T protein (aminomethyltransferase): gcvT; glycine cleavage system H protein: gcvH (SLV14_002376).

Thiamine biosynthesis, archaea, AIR (+ NAD+) => TMP/TPP (module M00896, partly present):
1. Glycine + NAD+ <=> ADP-5-ethyl-4-methylthiazole-2-carboxylate. Reaction R12026.
2. ADP-5-ethyl-4-methylthiazole-2-carboxylate <=> 2-(2-Carboxy-4-methylthiazol-5-yl)ethyl phosphate. Reaction R10711.
3. New starting compound: Aminoimidazole ribotide <=> 4-Amino-2-methyl-5-(phosphooxymethyl)pyrimidine. Aminoimidazole ribotide + S-Adenosyl-L-methionine <=> 4-Amino-2-methyl-5-(phosphooxymethyl)pyrimidine + 5'-Deoxyadenosine + L-Methionine + Formate + CO (R03472, EC 4.1.99.17). Catalysed by phosphomethylpyrimidine synthase: thiC (SLV14_003972).
4. 4-Amino-2-methyl-5-(phosphooxymethyl)pyrimidine <=> 4-Amino-5-hydroxymethyl-2-methylpyrimidine diphosphate. ATP + 4-Amino-2-methyl-5-(phosphooxymethyl)pyrimidine <=> ADP + 4-Amino-5-hydroxymethyl-2-methylpyrimidine diphosphate (R04509, EC 2.7.4.7). Catalysed by hydroxymethylpyrimidine/phosphomethylpyrimidine kinase: thiD (SLV14_002262).
5. 4-Amino-5-hydroxymethyl-2-methylpyrimidine diphosphate + 2-(2-Carboxy-4-methylthiazol-5-yl)ethyl phosphate <=> Thiamin monophosphate. 4-Amino-5-hydroxymethyl-2-methylpyrimidine diphosphate + 2-(2-Carboxy-4-methylthiazol-5-yl)ethyl phosphate <=> Thiamin monophosphate + Diphosphate + CO2 (R10712, EC 2.5.1.3). Catalysed by thiamine-phosphate pyrophosphorylase: thiE (SLV14_005819).
6. Thiamin monophosphate <=> Thiamin diphosphate. Reaction R00617.

Thiamine salvage pathway, HMP/HET => TMP (module M00899, partly present):
1. 5-(2-Hydroxyethyl)-4-methylthiazole <=> 4-Methyl-5-(2-phosphooxyethyl)thiazole. Reaction R04448.
2. New starting compound: 4-Amino-5-hydroxymethyl-2-methylpyrimidine <=> 4-Amino-2-methyl-5-(phosphooxymethyl)pyrimidine. ATP + 4-Amino-5-hydroxymethyl-2-methylpyrimidine <=> ADP + 4-Amino-2-methyl-5-(phosphooxymethyl)pyrimidine (R03471, EC 2.7.1.49). Catalysed by hydroxymethylpyrimidine/phosphomethylpyrimidine kinase: thiD.
3. 4-Amino-2-methyl-5-(phosphooxymethyl)pyrimidine <=> 4-Amino-5-hydroxymethyl-2-methylpyrimidine diphosphate. Reaction R04509 (thiD), as in step 4 of module M00896.
4. 4-Amino-5-hydroxymethyl-2-methylpyrimidine diphosphate + 4-Methyl-5-(2-phosphooxyethyl)thiazole <=> Thiamin monophosphate. 4-Amino-5-hydroxymethyl-2-methylpyrimidine diphosphate + 4-Methyl-5-(2-phosphooxyethyl)thiazole <=> Diphosphate + Thiamin monophosphate (R03223, EC 2.5.1.3). Catalysed by thiamine-phosphate pyrophosphorylase: thiE.

Serine biosynthesis, glycerate-3P => serine (module M00020, partly present):
1. 3-Phospho-D-glycerate <=> 3-Phosphonooxypyruvate. 3-Phospho-D-glycerate + NAD+ <=> 3-Phosphonooxypyruvate + NADH + H+ (R01513, EC 1.1.1.95). Catalysed by D-3-phosphoglycerate dehydrogenase / 2-oxoglutarate reductase: serA (SLV14_002320).
2. 3-Phosphonooxypyruvate <=> O-Phospho-L-serine. O-Phospho-L-serine + 2-Oxoglutarate <=> 3-Phosphonooxypyruvate + L-Glutamate (R04173, EC 2.6.1.52). Catalysed by phosphoserine aminotransferase: serC (SLV14_003145).
3. O-Phospho-L-serine <=> L-Serine. Reaction R00582.

GABA (gamma-Aminobutyrate) shunt (module M00027, partly present):
1. L-Glutamate <=> 4-Aminobutanoate. L-Glutamate <=> 4-Aminobutanoate + CO2 (R00261, EC 4.1.1.15). Catalysed by glutamate decarboxylase: SLV14_003447.
2. 4-Aminobutanoate <=> Succinate semialdehyde. 4-Aminobutanoate + 2-Oxoglutarate <=> Succinate semialdehyde + L-Glutamate (R01648, EC 2.6.1.19). Catalysed by 4-aminobutyrate aminotransferase / (S)-3-amino-2-methylpropionate transaminase / 5-aminovalerate transaminase: gabT (SLV14_002185).
3. Succinate semialdehyde <=> Succinate. Reaction R00713 or R00714.

C4-dicarboxylic acid cycle, NADP - malic enzyme type (module M00172, partly present):
1. Phosphoenolpyruvate <=> Oxaloacetate. Orthophosphate + Oxaloacetate <=> H2O + Phosphoenolpyruvate + CO2 (R00345, EC 4.1.1.31). Catalysed by phosphoenolpyruvate carboxylase: ppc (SLV14_004822).
2. Oxaloacetate <=> (S)-Malate. Reaction R00343.
3. (S)-Malate <=> Pyruvate + CO2. Reaction R00216.
4. Pyruvate <=> Phosphoenolpyruvate. ATP + Pyruvate + Orthophosphate <=> AMP + Phosphoenolpyruvate + Diphosphate (R00206, EC 2.7.9.1). Catalysed by pyruvate, orthophosphate dikinase: ppdK (SLV14_005413).

Further reactions:
* Acetyl-[acyl-carrier protein] + Malonyl-[acyl-carrier protein] <=> Acetoacetyl-[acp]. Acetyl-[acyl-carrier protein] + Malonyl-[acyl-carrier protein] <=> Acetoacetyl-[acp] + CO2 + Acyl-carrier protein (R04355, EC 2.3.1.179). Catalysed by 3-oxoacyl-[acyl-carrier-protein] synthase II: fabF (SLV14_005512).
* Acetoacetyl-[acp] <=> (3R)-3-Hydroxybutanoyl-[acyl-carrier protein]. (3R)-3-Hydroxybutanoyl-[acyl-carrier protein] + NADP+ <=> Acetoacetyl-[acp] + NADPH + H+ (R04533, EC 1.1.1.100). Catalysed by 3-oxoacyl-[acyl-carrier protein] reductase: SLV14_000655, fabG (SLV14_006095).
* But-2-enoyl-[acyl-carrier protein] <=> Butyryl-[acp]. Butyryl-[acp] + NAD+ <=> But-2-enoyl-[acyl-carrier protein] + NADH + H+ (R04429, EC 1.3.1.9). Catalysed by enoyl-[acyl-carrier protein] reductase / trans-2-enoyl-CoA reductase (NAD+): fabV (SLV14_007575).
* Butyryl-[acp] + Malonyl-[acyl-carrier protein] <=> 3-Oxohexanoyl-[acp]. Butyryl-[acp] + Malonyl-[acyl-carrier protein] <=> 3-Oxohexanoyl-[acp] + CO2 + Acyl-carrier protein (R04952, EC 2.3.1.179). Catalysed by 3-oxoacyl-[acyl-carrier-protein] synthase II: fabF.
* 3-Oxohexanoyl-[acp] <=> (3R)-3-Hydroxyhexanoyl-[acyl-carrier protein]. (3R)-3-Hydroxyhexanoyl-[acyl-carrier protein] + NADP+ <=> 3-Oxohexanoyl-[acp] + NADPH + H+ (R04953, EC 1.1.1.100). Catalysed by 3-oxoacyl-[acyl-carrier protein] reductase: SLV14_000655, fabG.
* trans-Hex-2-enoyl-[acp] <=> Hexanoyl-[acp]. Hexanoyl-[acp] + NAD+ <=> trans-Hex-2-enoyl-[acp] + NADH + H+ (R04955, EC 1.3.1.9). Catalysed by enoyl-[acyl-carrier protein] reductase / trans-2-enoyl-CoA reductase (NAD+): fabV.
* Hexanoyl-[acp] + Malonyl-[acyl-carrier protein] <=> 3-Oxooctanoyl-[acp]. Hexanoyl-[acp] + Malonyl-[acyl-carrier protein] <=> 3-Oxooctanoyl-[acp] + CO2 + Acyl-carrier protein (R04957, EC 2.3.1.179). Catalysed by 3-oxoacyl-[acyl-carrier-protein] synthase II: fabF.
* 3-Oxooctanoyl-[acp] <=> (3R)-3-Hydroxyoctanoyl-[acyl-carrier protein]. (3R)-3-Hydroxyoctanoyl-[acyl-carrier protein] + NADP+ <=> 3-Oxooctanoyl-[acp] + NADPH + H+ (R04536, EC 1.1.1.100). Catalysed by 3-oxoacyl-[acyl-carrier protein] reductase: SLV14_000655, fabG.
* trans-Oct-2-enoyl-[acp] <=> Octanoyl-[acp]. Octanoyl-[acp] + NAD+ <=> trans-Oct-2-enoyl-[acp] + NADH + H+ (R04958, EC 1.3.1.9). Catalysed by enoyl-[acyl-carrier protein] reductase / trans-2-enoyl-CoA reductase (NAD+): fabV.
* Octanoyl-[acp] + Malonyl-[acyl-carrier protein] <=> 3-Oxodecanoyl-[acp]. Octanoyl-[acp] + Malonyl-[acyl-carrier protein] <=> 3-Oxodecanoyl-[acp] + CO2 + Acyl-carrier protein (R04960, EC 2.3.1.179). Catalysed by 3-oxoacyl-[acyl-carrier-protein] synthase II: fabF.
* 3-Oxodecanoyl-[acp] <=> (3R)-3-Hydroxydecanoyl-[acyl-carrier protein]. (3R)-3-Hydroxydecanoyl-[acyl-carrier protein] + NADP+ <=> 3-Oxodecanoyl-[acp] + NADPH (R04534, EC 1.1.1.100). Catalysed by 3-oxoacyl-[acyl-carrier protein] reductase: SLV14_000655, fabG.
* trans-Dec-2-enoyl-[acp] <=> Decanoyl-[acp]. Decanoyl-[acp] + NAD+ <=> trans-Dec-2-enoyl-[acp] + NADH + H+ (R04961, EC 1.3.1.9). Catalysed by enoyl-[acyl-carrier protein] reductase / trans-2-enoyl-CoA reductase (NAD+): fabV.
* Decanoyl-[acp] + Malonyl-[acyl-carrier protein] <=> 3-Oxododecanoyl-[acp]. Decanoyl-[acp] + Malonyl-[acyl-carrier protein] <=> 3-Oxododecanoyl-[acp] + CO2 + Acyl-carrier protein (R04963, EC 2.3.1.179). Catalysed by 3-oxoacyl-[acyl-carrier-protein] synthase II: fabF.
* 3-Oxododecanoyl-[acp] <=> (3R)-3-Hydroxydodecanoyl-[acyl-carrier protein]. (3R)-3-Hydroxydodecanoyl-[acyl-carrier protein] + NADP+ <=> 3-Oxododecanoyl-[acp] + NADPH + H+ (R04964, EC 1.1.1.100). Catalysed by 3-oxoacyl-[acyl-carrier protein] reductase: SLV14_000655, fabG.
* trans-Dodec-2-enoyl-[acp] <=> Dodecanoyl-[acyl-carrier protein]. Dodecanoyl-[acyl-carrier protein] + NAD+ <=> trans-Dodec-2-enoyl-[acp] + NADH + H+ (R04724, EC 1.3.1.9). Catalysed by enoyl-[acyl-carrier protein] reductase / trans-2-enoyl-CoA reductase (NAD+): fabV.
* Dodecanoyl-[acyl-carrier protein] + Malonyl-[acyl-carrier protein] <=> 3-Oxotetradecanoyl-[acp]. Dodecanoyl-[acyl-carrier protein] + Malonyl-[acyl-carrier protein] <=> 3-Oxotetradecanoyl-[acp] + CO2 + Acyl-carrier protein (R04726, EC 2.3.1.179). Catalysed by 3-oxoacyl-[acyl-carrier-protein] synthase II: fabF.
* 3-Oxotetradecanoyl-[acp] <=> (3R)-3-Hydroxytetradecanoyl-[acyl-carrier protein]. (3R)-3-Hydroxytetradecanoyl-[acyl-carrier protein] + NADP+ <=> 3-Oxotetradecanoyl-[acp] + NADPH + H+ (R04566, EC 1.1.1.100). Catalysed by 3-oxoacyl-[acyl-carrier protein] reductase: SLV14_000655, fabG.
* trans-Tetradec-2-enoyl-[acp] <=> Tetradecanoyl-[acp]. Tetradecanoyl-[acp] + NAD+ <=> trans-Tetradec-2-enoyl-[acp] + NADH + H+ (R04966, EC 1.3.1.9). Catalysed by enoyl-[acyl-carrier protein] reductase / trans-2-enoyl-CoA reductase (NAD+): fabV.
* Tetradecanoyl-[acp] + Malonyl-[acyl-carrier protein] <=> 3-Oxohexadecanoyl-[acp]. Tetradecanoyl-[acp] + Malonyl-[acyl-carrier protein] <=> 3-Oxohexadecanoyl-[acp] + CO2 + Acyl-carrier protein (R04968, EC 2.3.1.179). Catalysed by 3-oxoacyl-[acyl-carrier-protein] synthase II: fabF.
* 3-Oxohexadecanoyl-[acp] <=> (3R)-3-Hydroxypalmitoyl-[acyl-carrier protein]. (3R)-3-Hydroxypalmitoyl-[acyl-carrier protein] + NADP+ <=> 3-Oxohexadecanoyl-[acp] + NADPH + H+ (R04543, EC 1.1.1.100). Catalysed by 3-oxoacyl-[acyl-carrier protein] reductase: SLV14_000655, fabG.
* trans-Hexadec-2-enoyl-[acp] <=> Hexadecanoyl-[acp]. Hexadecanoyl-[acp] + NAD+ <=> trans-Hexadec-2-enoyl-[acp] + NADH + H+ (R04969, EC 1.3.1.9). Catalysed by enoyl-[acyl-carrier protein] reductase / trans-2-enoyl-CoA reductase (NAD+): fabV.
* (25R)-3alpha,7alpha,12alpha-Trihydroxy-5beta-cholestan-26-oyl-CoA <=> (25S)-3alpha,7alpha,12alpha-Trihydroxy-5beta-cholestan-26-oyl-CoA (R08734, EC 5.1.99.4). Catalysed by alpha-methylacyl-CoA racemase: SLV14_001290.
